A KEGG organism pathway
Organism: Blochmannia endosymbiont of Camponotus (Colobopsis) obliquus 757 (Prokaryotes > Bacteria > Enterobacteria > Blochmanniella)
Projected from a reference pathway through KEGG orthologs, so not all of it need apply to this organism.

Genes
  trpE (BOBLI757_429): anthranilate synthase component I [K01657; EC 4.1.3.27]
  trpG (BOBLI757_430): glutamine amidotransferase [K01658; EC 4.1.3.27]
  aroF (BOBLI757_178): Phospho-2-dehydro-3-deoxyheptonate aldolase, Tyr-sensitive [K01626; EC 2.5.1.54]
  zur (BOBLI757_026): Zinc uptake regulation protein [K09823]
  yidCD (BOBLI757_012): inner membrane protein [K03217]
  secE (BOBLI757_570): Preprotein translocase subunit SecE [K03073]
  secG (BOBLI757_100): Protein-export membrane protein SecG [K03075]
  secY (BOBLI757_212): Protein translocase subunit SecY [K03076]
  yajC (BOBLI757_231): membrane protein [K03210]
  secA (BOBLI757_148): Protein translocase subunit SecA [K03070; EC 7.4.2.8]
  ftsY (BOBLI757_639): Signal recognition particle receptor FtsY [K03110]
  secB (BOBLI757_614): Protein-export protein SecB [K03071]
  ffh (BOBLI757_173): signal recognition particle protein [K03106; EC 3.6.5.4]

The pathway described above: Quorum sensing - Blochmannia endosymbiont of Camponotus (Colobopsis) obliquus 757
KEGG pathway ben02024
Class: Cellular Processes > Cellular community - prokaryotes

Quorum sensing (QS) is a regulatory system that allows bacteria to share information about cell density and adjust gene expression accordingly. All QS bacteria produce and release chemical signal molecules called autoinducers (AIs) that increase in concentration as a function of cell density. The most commonly studied AIs belong to one of the following three categories: acylated homoserine lactones, also referred to as AI-1, used by Gram-negative bacteria; peptide signals, used by Gram-positive bacteria; and AI-2, used by both Gram-negative and Gram-positive bacteria. QS can be divided into at least 4 steps: production of AIs by the bacterial cell; release of AIs, either actively or passively, into the surrounding environment; recognition of AIs by specific receptors; and leading to changes in gene regulation once they exceed a threshold concentration. The processes controlled by QS include virulence, competence, conjugation, antibiotic production, motility, sporulation, and biofilm formation.
